One subsystem of genome-scale metabolic model for Pseudomonas aeruginosa PAO1 (medeirosfilho1/Integration-paeruginosa), a genome-scale metabolic model of Pseudomonas aeruginosa PAO1: 3 reactions and 16 genes.

reaction | equation | compartment | EC | gene rule | PMID
UDPglucose:NAD+ oxidoreductase | H2O + 2 NAD + UDP-glucose => 2 NADH + 3 H+ + UDPglucuronate | cytosol | 1.1.1.22 | (PA2022) or (PA3559) | -
ATP:D-xylulose 5-phosphotransferase | ATP + D-Lyxulose => ADP + D-Xylulose5-phosphate | cytosol | 2.7.1.17 | mtlY [PA2343] | -
2,5-Dioxopentanoate:NADP+ 5-oxidoreductase (cytoplasm) | H2O + NADP + 2,5-Dioxopentanoate => NADPH + 2-Oxoglutarate + 2 H+ | cytosol | 1.2.1.26, 1.2.1.3 | (PA0219) or (PA0366) or (PA0747) or (PA1027) or (PA1601) or (PA2125) or (PA2217) or (PA2378) or (PA3504) or (PA4073) or (PA4189) or (PA4899) or (PA5312) | -

Subsystem: Pentose and glucuronate interconversions